AGORA2 Bacillus mycoides VD078: Biosynthesis of 12-, 14- and 16-membered macrolides
Organism: Bacillus mycoides VD078
3 reactions and 2 genes.

- Avermectin B2b aglycone + S-Adenosyl-L-methionine <=> S-Adenosyl-L-homocysteine + Avermectin A2b aglycone + H+ in the cytosol. S-Adenosyl-L-methionine: Avermectin B2b aglycone methyltransferase, encoded by III_RS20520 or WP_002168897.1.
- Avermectin B1a aglycone + S-Adenosyl-L-methionine <=> S-Adenosyl-L-homocysteine + Avermectin A1a aglycone + H+ in the cytosol. S-Adenosyl-L-methionine: Avermectin B1a aglycone methyltransferase, encoded by III_RS20520 or WP_002168897.1.
- Avermectin B1b aglycone + S-Adenosyl-L-methionine <=> S-Adenosyl-L-homocysteine + Avermectin A1b aglycone + H+ in the cytosol. S-Adenosyl-L-methionine:  Avermectin B1b aglycone methyltransferase, encoded by III_RS20520 or WP_002168897.1.

Genes: III_RS20520, WP_002168897.1